One subsystem of iJN739 (federatedcloud/DouglasMetabolicModels), a genome-scale metabolic model of an organism or community that the file does not name: 10 reactions and 9 genes.

1. 1 deoxy D xylulose 5 phosphate synthase, EC 2.2.1.7
   H + Pyruvate + Glyceraldehyde 3 phosphate → CO2 + 1 deoxy D xylulose 5 phosphate  (cytoplasm)
   Genes: Pput_0561
   Evidence: PMID 18793442

2. 1 deoxy D xylulose reductoisomerase, EC 1.1.1.267
   H + Nicotinamide adenine dinucleotide phosphate reduced + 1 deoxy D xylulose 5 phosphate → Nicotinamide adenine dinucleotide phosphate + 2 C methyl D erythritol 4 phosphate  (cytoplasm)
   Genes: Pput_4180
   Evidence: PMID 18793442

3. 2 C methyl D erythritol 4 phosphate cytidylyltransferase, EC 2.7.7.60
   H + CTP + 2 C methyl D erythritol 4 phosphate → Diphosphate + 4 cytidine 5 diphospho 2 C methyl D erythritol  (cytoplasm)
   Genes: Pput_4163
   Evidence: PMID 18793442

4. 4 cytidine 5 diphospho 2 C methyl D erythritol kinase, EC 2.7.1.148
   ATP + 4 cytidine 5 diphospho 2 C methyl D erythritol → H + ADP + 2 phospho 4 cytidine 5 diphospho 2 C methyl D erythritol  (cytoplasm)
   Genes: Pput_0757
   Evidence: PMID 18793442

5. 2 C methyl D erythritol 2 4 cyclodiphosphate synthase, EC 4.6.1.12
   2 phospho 4 cytidine 5 diphospho 2 C methyl D erythritol → CMP + 2 C methyl D erythritol 2 4 cyclodiphosphate  (cytoplasm)
   Genes: Pput_4159
   Evidence: PMID 18793442

6. 2C methyl D erythritol 2 4 cyclodiphosphate dehydratase
   H + 2 C methyl D erythritol 2 4 cyclodiphosphate → H2O + 1 hydroxy 2 methyl 2 E butenyl 4 diphosphate  (cytoplasm)
   Genes: Pput_0883
   Evidence: PMID 18793442

7. 1 hydroxy 2 methyl 2 E butenyl 4 diphosphate reductase ipdp, EC 1.17.1.2
   H + Nicotinamide adenine dinucleotide reduced + 1 hydroxy 2 methyl 2 E butenyl 4 diphosphate → H2O + Nicotinamide adenine dinucleotide + Isopentenyl_diphosphate  (cytoplasm)
   Genes: Pput_0647
   Evidence: PMID 18793442

8. dimethylallyltranstransferase, EC 2.5.1.1
   Dimethylallyl_diphosphate + Isopentenyl_diphosphate → Diphosphate + Geranyl_diphosphate  (cytoplasm)
   Genes: Pput_0562
   Evidence: PMID 18793442

9. geranyltranstransferase, EC 2.5.1.10
   Isopentenyl_diphosphate + Geranyl_diphosphate → Diphosphate + Farnesyl_diphosphate  (cytoplasm)
   Genes: Pput_0562
   Evidence: PMID 18793442

10. isopentenyl diphosphate D isomerase, EC 5.3.3.2
   Isopentenyl_diphosphate ⇌ Dimethylallyl_diphosphate  (cytoplasm)
   Genes: Pput_0604
   Evidence: PMID 18793442

Subsystem: Steroid biosynthesis